# Cardiolipin Biosynthesis CL(i-12:0/a-13:0/19:0/23:0) (SMP0350560)

Organism: Homo sapiens
Category: Metabolite Pathway / Metabolic

## Summary
Cardiolipin (CL) is an important component of the inner mitochondrial membrane where it constitutes about 20% of the total lipid composition. It is essential for the optimal function of numerous enzymes that are involved in mitochondrial energy metabolism (Wikipedia). Cardiolipin biosynthesis occurs mainly in the mitochondria, but there also exists an alternative synthesis route for CDP-diacylglycerol that takes place in the endoplasmic reticulum. This second route may supplement this pathway. All membrane-localized enzymes are coloured dark green in the image. First, dihydroxyacetone phosphate (or glycerone phosphate) from glycolysis is used by the cytosolic enzyme glycerol-3-phosphate dehydrogenase [NAD(+)] to synthesize sn-glycerol 3-phosphate. Second, the mitochondrial outer membrane enzyme glycerol-3-phosphate acyltransferase esterifies an acyl-group to the sn-1 position of sn-glycerol 3-phosphate to form 1-acyl-sn-glycerol 3-phosphate (lysophosphatidic acid or LPA). Third, the enzyme 1-acyl-sn-glycerol-3-phosphate acyltransferase converts LPA into phosphatidic acid (PA or 1,2-diacyl-sn-glycerol 3-phosphate) by esterifying an acyl-group to the sn-2 position of the glycerol backbone. PA is then transferred to the inner mitochondrial membrane to continue cardiolipin synthesis. Fourth, magnesium-dependent phosphatidate cytidylyltransferase catalyzes the conversion of PA into CDP-diacylglycerol. Fifth, CDP-diacylglycerol--glycerol-3-phosphate 3-phosphatidyltransferase synthesizes phosphatidylglycerophosphate (PGP). Sixth, phosphatidylglycerophosphatase and protein-tyrosine phosphatase dephosphorylates PGP to form phosphatidylglycerol (PG). Last, cardiolipin synthase catalyzes the synthesis of cardiolipin by transferring a phosphatidyl group from a second CDP-diacylglycerol to PG. It requires a divalent metal cation cofactor.

## Proteins
Glycerol-3-phosphate dehydrogenase [NAD(+)], cytoplasmic (GPD1, P21695); 1-Acyl-sn-glycerol-3-phosphate acyltransferase epsilon (AGPAT5, Q9NUQ2); Phosphatidate cytidylyltransferase 2 (CDS2, O95674); CDP-diacylglycerol--glycerol-3-phosphate 3-phosphatidyltransferase, mitochondrial (PGS1, Q32NB8); Phosphatidylglycerophosphatase and protein-tyrosine phosphatase 1 (PTPMT1, Q8WUK0); Cardiolipin synthase (CRLS1, Q9UJA2); Glycerol-3-phosphate acyltransferase

## Genes in the diagram
GPAM

## Metabolites
Anteisotridecanoyl-CoA; CDP-DG(i-12:0/a-13:0); Coenzyme A; Cytidine monophosphate; Cytidine triphosphate; Dihydroxyacetone phosphate; Glycerol 3-phosphate; Hydrogen Ion; Isododecanoyl-CoA; LysoPA(i-12:0/0:0); NAD; NADH; PA(i-12:0/a-13:0); PG(16:0/16:0); PGP(i-12:0/a-13:0); Phosphate; Pyrophosphate; Water

## Reactions among these elements
1. Dihydroxyacetone phosphate + NADH => Glycerol 3-phosphate + NAD; catalysed by Glycerol-3-phosphate dehydrogenase [NAD(+)], cytoplasmic (GPD1)
2. Isododecanoyl-CoA + Glycerol 3-phosphate => Coenzyme A + LysoPA(i-12:0/0:0); catalysed by Glycerol-3-phosphate acyltransferase (GPAM)
3. LysoPA(i-12:0/0:0) + Anteisotridecanoyl-CoA => PA(i-12:0/a-13:0) + Coenzyme A; catalysed by 1-Acyl-sn-glycerol-3-phosphate acyltransferase epsilon (AGPAT5)
4. Cytidine triphosphate + PA(i-12:0/a-13:0) => Pyrophosphate + CDP-DG(i-12:0/a-13:0); catalysed by Phosphatidate cytidylyltransferase 2 (CDS2)
5. CDP-DG(i-12:0/a-13:0) + Glycerol 3-phosphate => PGP(i-12:0/a-13:0) + Cytidine monophosphate; catalysed by CDP-diacylglycerol--glycerol-3-phosphate 3-phosphatidyltransferase, mitochondrial (PGS1)

## References
PMID 16678169, PMID 21173190, PMID 22409430, PMID 18238778, PMID 16460752, PMID 24549054, PMID 7772607, PMID 14702039, PMID 17974005